AGORA2 Helicobacter pylori GAMchJs114i: Vitamin A metabolism
Organism: Helicobacter pylori GAMchJs114i
4 reactions and 6 genes.
Reactions are grouped by the subsystem they have in other AGORA2 strains.

reaction | equation | compartment | EC | gene rule | PMID
Retinol Dehydrogenase (All-Trans) | NAD+ + All-trans-Retinol <-> H+ + NADH + All-trans-Retinal | cytoplasm | 1.1.1.1, 1.1.1.105 | WP_025450048.1 or HMPREF1432_RS08070 or HMPREF1432_RS05010 | -
Retinol Isomerase (11-Cis) | All-trans-Retinol <-> 11-cis-retinol | cytoplasm | 5.2.1.7 | WP_001972695.1 | -
Long-Chain-Alcohol O-Fatty-Acyltransferase | Palmitoyl-CoA (n-C16:0CoA) + 11-cis-retinol <-> 11-Cis-Retinyl-Palmitate + CoA | cytoplasm | 2.3.1.75, 2.3.1.76, 2.3.1.135 | HMPREF1432_RS04765 or WP_025450043.1 | -
Acyl-CoA:retinol O-acyltransferase | Acyl coenzyme A + All-trans-Retinol <-> Retinyl Ester + CoA + H+ | cytoplasm | - | WP_025450043.1 or HMPREF1432_RS04765 | -

Genes: HMPREF1432_RS04765, WP_025450043.1, WP_025450048.1, HMPREF1432_RS08070, HMPREF1432_RS05010, WP_001972695.1